Cardiolipin Biosynthesis CL(8:0/12:0/a-13:0/24:0) (SMP0668237)

Organism: Rattus norvegicus
Category: Metabolite Pathway / Metabolic
Propagated by homology from SMP0227239

Summary
Cardiolipin (CL) is an important component of the inner mitochondrial membrane where it constitutes about 20% of the total lipid composition. It is essential for the optimal function of numerous enzymes that are involved in mitochondrial energy metabolism (Wikipedia). Cardiolipin biosynthesis occurs mainly in the mitochondria, but there also exists an alternative synthesis route for CDP-diacylglycerol that takes place in the endoplasmic reticulum. This second route may supplement this pathway. All membrane-localized enzymes are coloured dark green in the image. First, dihydroxyacetone phosphate (or glycerone phosphate) from glycolysis is used by the cytosolic enzyme glycerol-3-phosphate dehydrogenase [NAD(+)] to synthesize sn-glycerol 3-phosphate. Second, the mitochondrial outer membrane enzyme glycerol-3-phosphate acyltransferase esterifies an acyl-group to the sn-1 position of sn-glycerol 3-phosphate to form 1-acyl-sn-glycerol 3-phosphate (lysophosphatidic acid or LPA). Third, the enzyme 1-acyl-sn-glycerol-3-phosphate acyltransferase converts LPA into phosphatidic acid (PA or 1,2-diacyl-sn-glycerol 3-phosphate) by esterifying an acyl-group to the sn-2 position of the glycerol backbone. PA is then transferred to the inner mitochondrial membrane to continue cardiolipin synthesis. Fourth, magnesium-dependent phosphatidate cytidylyltransferase catalyzes the conversion of PA into CDP-diacylglycerol. Fifth, CDP-diacylglycerol--glycerol-3-phosphate 3-phosphatidyltransferase synthesizes phosphatidylglycerophosphate (PGP). Sixth, phosphatidylglycerophosphatase and protein-tyrosine phosphatase dephosphorylates PGP to form phosphatidylglycerol (PG). Last, cardiolipin synthase catalyzes the synthesis of cardiolipin by transferring a phosphatidyl group from a second CDP-diacylglycerol to PG. It requires a divalent metal cation cofactor.

References
PMID 15057822, PMID 22673903, PMID 15489334, PMID 15632090